AGORA2 Bifidobacterium bifidum PRL2010: Pyruvate metabolism
Organism: Bifidobacterium bifidum PRL2010
13 reactions and 12 genes.

reaction | equation | compartment | EC | gene rule | PMID
aldehyde dehydrogenase (aminoacetaldehyde, nad[c]) | Aminoacetaldehyde + Water + Nicotinamide adenine dinucleotide ⇌ Glycine + 2 proton + Nicotinamide adenine dinucleotide - reduced | cytosol | 1.2.1.3 | 702459.6.peg.1429 | -
acetaldehyde dehydrogenase (acetylating) | Acetaldehyde + Coenzyme A + Nicotinamide adenine dinucleotide ⇌ Acetyl-CoA + proton + Nicotinamide adenine dinucleotide - reduced | cytosol | 1.2.1.10 | 702459.6.peg.1633 | -
Acetyl-CoA:carbon-dioxide ligase (ADP-forming) | Acetyl-CoA + Carboxybiotin-carboxyl-carrier protein → Holocarboxylase (biotin covalent bound to Lys residue of apoC) + Malonyl-CoA | cytosol | 6.4.1.2 | 702459.6.peg.1713 and 702459.6.peg.1713 | -
phosphotransacetylase | Acetyl-CoA + hydrogenphosphate ⇌ Acetyl phosphate + Coenzyme A | cytosol | 2.3.1.8 | 702459.6.peg.801 | -
acetate kinase | Acetate + ATP ⇌ Acetyl phosphate + ADP | cytosol | 2.7.2.1 | 702459.6.peg.800 | -
acylphosphatase (2) | Acetyl phosphate + Water → Acetate + proton + hydrogenphosphate | cytosol | 3.6.1.7 | 702459.6.peg.301 | -
2-Oxogluterate synthase | Carbon dioxide + Nicotinamide adenine dinucleotide - reduced + Succinyl-CoA → 2-Oxoglutarate + Coenzyme A + Nicotinamide adenine dinucleotide | cytosol | 1.2.4.2, 1.8.1.4, 2.3.1.61 | 702459.6.peg.729 | -
alcohol dehydrogenase (glycerol) | D-Glyceraldehyde + proton + Nicotinamide adenine dinucleotide - reduced ⇌ Glycerol + Nicotinamide adenine dinucleotide | cytosol | 1.1.1.1 | 702459.6.peg.1633 | -
L-Lactate dehydrogenase, irreversible | 2 Ferricytochrome c + L-lactate → 2 Ferrocytochrome C + 2 proton + Pyruvate | cytosol | - | 702459.6.peg.571 or 702459.6.peg.1082 | -
pyruvate formate lyase | Coenzyme A + Pyruvate → Acetyl-CoA + Formate | cytosol | 2.3.1.54 | 702459.6.peg.1293 or 702459.6.peg.1292 | -
L-Lactate dehydrogenase (ubiquinone) | L-lactate + Ubiquinone-8 → Pyruvate + Ubiquinol-8 | cytosol | 1.1.2.3 | 702459.6.peg.571 or 702459.6.peg.1082 | -
L-Lactate dehydrogenase (menaquinone) | L-lactate + Menaquinone 8 → Menaquinol 8 + Pyruvate | cytosol | 1.1.2.3 | 702459.6.peg.571 or 702459.6.peg.1082 | -
phosphoenolpyruvate carboxylase, reversible | proton + Oxaloacetate + hydrogenphosphate ⇌ Carbon dioxide + Water + Phosphoenolpyruvate | cytosol | 4.1.1.31 | 702459.6.peg.44 | -